One subsystem of 1316409.3 (emmamglass/PATHGENN), a genome-scale metabolic model of Streptococcus sp. HSISB1: 16 reactions and 22 genes.
The model file names no subsystems; reactions are grouped by the subsystem or pathway that their identifiers have in BiGG, VMH, KEGG or MetaCyc, so a group may be only a fragment of its pathway.
Identifiers like slu:KE3_0635 are KEGG genes, often of other species, which seem to stand in for this genome's matching genes.

1. 2-Oxoglutaramate amidohydrolase, EC 3.5.1.-, 3.5.1.111, 3.5.1.3
   2-Oxoglutaramate + H2O <=> NH3 + 2-Oxoglutarate  (cytosol)
   Genes: slu:KE3_0635

2. 2-oxoglutarate-glutamate aminotransferase, EC 2.6.1.1
   L-Aspartate + 2-Oxoglutarate <=> Oxaloacetate + L-Glutamate  (cytosol)
   Genes: hfe:HFELIS_01330 or barb:AOA66_0838

3. ALT, EC 2.6.1.2
   L-Alanine + 2-Oxoglutarate <=> Pyruvate + L-Glutamate  (cytosol)
   Genes: lrn:CMV25_06685 or sif:Sinf_1602

4. Glucosamine--Fructose-6-Phosphate Aminotransferase (Isomerizing), EC 2.6.1.16
   L-Glutamine + D-fructose-6-phosphate <=> L-Glutamate + D-Glucosamine phosphate  (cytosol)
   Genes: slu:KE3_0822 or sif:Sinf_0808

5. GOGAT, EC 1.4.1.13
   NADP + 2 L-Glutamate <=> NADPH + 2-Oxoglutarate + L-Glutamine + H+  (cytosol)
   Genes: sga:GALLO_1991 or str:Sterm_0793 or sgg:SGGBAA2069_c19450

6. Glutamate Dehydrogenase 2, EC 1.4.1.3, 1.4.1.4
   H2O + NADP + L-Glutamate <=> NADPH + NH3 + 2-Oxoglutarate + H+  (cytosol)
   Genes: sga:GALLO_1991 or str:Sterm_0793 or sga:GALLO_1293 or sgg:SGGBAA2069_c19450

7. GLUN, EC 3.5.1.2, 3.5.1.38, 6.3.5.4
   H2O + L-Glutamine => NH3 + L-Glutamate  (cytosol)
   Genes: slu:KE3_1215 or slu:KE3_1216 or haxi:HAALTHF_04080n

8. Glutamate-Ammonia Ligase, EC 6.3.1.2
   ATP + NH3 + L-Glutamate => ADP + Phosphate + L-Glutamine + H+  (cytosol)
   Genes: sif:Sinf_1700

9. (S)-1-Pyrroline-5-Carboxylate:Nad+ Oxidoreductase, EC 1.5.1.12
   1-Pyrroline-5-carboxylate + 2 H2O + NAD <=> NADH + L-Glutamate + H+  (cytosol)

10. 2-Oxosuccinamate amidohydrolase, EC 3.5.1.-, 3.5.1.3
   H2O + 2-Oxosuccinamate <=> NH3 + Oxaloacetate  (cytosol)
   Genes: slu:KE3_0635

11. ASNN, EC 3.5.1.1, 3.5.1.38
   L-Asparagine + H2O => NH3 + L-Aspartate  (cytosol)
   Genes: lec:LGMK_02530 or sif:Sinf_1607

12. ARGSS, EC 6.3.4.5
   Citrulline + ATP + L-Aspartate => L-Argininosuccinate + PPi + AMP + 2 H+  (cytosol)
   Genes: sif:Sinf_1820

13. 2-(Nomega-L-arginino)succinate arginine-lyase (fumarate-forming), EC 4.3.2.1
   L-Argininosuccinate <=> L-Arginine + Fumarate  (cytosol)
   Genes: sga:GALLO_2080

14. L-ASPARTATE-OXIDASE-RXN, EC 1.4.3.16, 1.4.3.2
   H2O + O2 + L-Aspartate => NH3 + H2O2 + Oxaloacetate  (cytosol)
   Genes: sif:Sinf_1654

15. L-Aspartate:ammonia ligase (AMP-forming), EC 6.3.1.1, 6.3.5.4
   ATP + NH3 + L-Aspartate => PPi + AMP + 2 H+ + L-Asparagine  (cytosol)
   Genes: sif:Sinf_0441

16. L-Asparagine:2-oxo-acid aminotransferase, EC 2.6.1.14
   2-Oxo acid + L-Asparagine <=> 2-Oxosuccinamate + L-Amino acid  (cytosol)
   Genes: slu:KE3_1444

Genes: hfe:HFELIS_01330, barb:AOA66_0838, lrn:CMV25_06685, sif:Sinf_1602, lec:LGMK_02530, sif:Sinf_1607, slu:KE3_1215, slu:KE3_1216, haxi:HAALTHF_04080n, sif:Sinf_1820, slu:KE3_0822, sif:Sinf_0808, sga:GALLO_1991, str:Sterm_0793, sgg:SGGBAA2069_c19450, sga:GALLO_1293, sga:GALLO_2080, sif:Sinf_1700, slu:KE3_1444, slu:KE3_0635, sif:Sinf_1654, sif:Sinf_0441

Subsystem: Alanine, aspartate and glutamate metabolism